Galactose metabolism in Salmonella enterica subsp enterica serovar Bareilly str 06 0784
Subsystem of AGORA2 Salmonella enterica subsp enterica serovar Bareilly str 06 0784, a genome-scale metabolic model of Salmonella enterica subsp enterica serovar Bareilly str 06 0784, version 2.01. It holds 12 reactions and 19 genes.

reaction | equation | compartment | EC | gene rule | PMID
galactose-6-phosphate isomerase | 6-Phospho-D-galactose ⇌ D-Tagatose 6-phosphate | cytosol | 5.3.1.26 | B386_RS0106185 or WP_000151693.1 | -
Galactitol-1-phosphate dehydrogenase | Galactitol 1-phosphate + NAD+ ⇌ H+ + NADH + D-Tagatose 6-phosphate | cytosol | 1.1.1.251 | (B386_RS0107230 or WP_000844174.1) or (B386_RS0107230 or WP_000844174.1) | -
galactonate dehydratase | D-Galactonate → 2-Dehydro-3-deoxy-D-galactonate + H2O | cytosol | 4.2.1.6 | B386_RS0119900 or B386_RS0119900 | -
2-dehydro-3-deoxygalactonokinase | 2-Dehydro-3-deoxy-D-galactonate + ATP → 2-Dehydro-3-deoxy-D-galactonate 6-phosphate + ADP + H+ | cytosol | 2.7.1.58 | B386_RS0119890 | -
2-dehydro-3-deoxy-6-phosphogalactonate aldolase | 2-Dehydro-3-deoxy-D-galactonate 6-phosphate ⇌ Glyceraldehyde 3-phosphate + Pyruvate | cytosol | 4.1.2.21 | B386_RS0119895 or B386_RS0106960 | -
Galactokinase | ATP + D-Galactose → ADP + D-galactopyranose 1-phosphate + H+ | cytosol | 2.7.1.6 | B386_RS0118520 or WP_001049374.1 | -
Galactose-1-Phosphate Uridylyltransferase | D-galactopyranose 1-phosphate + H+ + UTP ⇌ Diphosphate + UDP-D-galactose(2-) | cytosol | 2.7.7.10, 2.7.7.64 | WP_000187471.1 or B386_RS0118525 | -
UDPglucose 4-Epimerase | UDPglucose ⇌ UDP-D-galactose(2-) | cytosol | 5.1.3.2 | WP_001265465.1 or B386_RS0118530 | -
UDPglucose-Hexose-1-Phosphate Uridylyltransferase | D-galactopyranose 1-phosphate + UDPglucose ⇌ D-Glucose 1-phosphate + UDP-D-galactose(2-) | cytosol | 2.7.7.12 | - | -
UTP-Glucose-1-Phosphate Uridylyltransferase | D-Glucose 1-phosphate + H+ + UTP ⇌ Diphosphate + UDPglucose | cytosol | 2.7.7.9 | B386_RS0113640 or WP_000729450.1 or B386_RS0122480 or WP_000981469.1 | -
galactitol-1-phosphate:NAD+ oxidoreductase | Galactitol 1-phosphate + NAD+ ⇌ L-Tagatose 6-phosphate + NADH | cytosol | - | WP_000844174.1 or B386_RS0107230 | -
1,4-Lactone hydroxyacylhydrolase | 1,4-Lactone + H2O ⇌ 4-Hydroxyacid + H+ | cytosol | - | WP_000560527.1 | -